suberin monomers biosynthesis in an organism or community that the file does not name
Subsystem of bsubtilis (hollowjellyfish0405/GEM-Analysis-gapseq-AlphaGEM-Zebrafish), a genome-scale metabolic model of an organism or community that the file does not name. It holds 49 reactions and 6 genes.

- L-Phenylalanine -> NH3 + (E)-Cinnamate in the cytosol. L-phenylalanine ammonia-lyase (trans-cinnamate-forming) (EC 4.3.1.23, 4.3.1.25), encoded by sp_P10944_P10944.
- ATP + CoA + Butyrate -> PPi + H+ + AMP + Butyryl-CoA in the cytosol. Butanoate:CoA ligase (AMP-forming) (EC 6.2.1.3), encoded by sp_O07610_O07610 or sp_O31826_O31826 or sp_P94547_P94547.
- ATP + CoA + Ferulate -> PPi + H+ + AMP + Feruloyl-CoA in the cytosol. Ferulate:CoA ligase (AMP-forming) (EC 6.2.1.34), encoded by sp_O31826_O31826 or sp_P23971_P23971 or sp_P96575_P96575.
- ATP + CoA + fa1 -> PPi + AMP + fa1coa in the cytosol. FACOAL140(ISO) (EC 6.2.1.3), encoded by sp_O07610_O07610 or sp_O31826_O31826 or sp_P94547_P94547.
- ATP + CoA + fa4 -> PPi + AMP + fa4coa in the cytosol. FACOAL150(anteiso) (EC 6.2.1.3), encoded by sp_O07610_O07610 or sp_O31826_O31826 or sp_P94547_P94547.
- ATP + CoA + fa3 -> PPi + AMP + fa3coa in the cytosol. FACOAL150(ISO) (EC 6.2.1.3), encoded by sp_O07610_O07610 or sp_O31826_O31826 or sp_P94547_P94547.
- ATP + CoA + fa6 -> PPi + AMP + fa6coa in the cytosol. FACOAL160(ISO) (EC 6.2.1.3), encoded by sp_O07610_O07610 or sp_O31826_O31826 or sp_P94547_P94547.
- ATP + CoA + fa12 -> PPi + AMP + fa12coa in the cytosol. FACOAL170(anteiso) (EC 6.2.1.3), encoded by sp_O07610_O07610 or sp_O31826_O31826 or sp_P94547_P94547.
- ATP + CoA + fa11 -> PPi + AMP + fa11coa in the cytosol. FACOAL170(ISO) (EC 6.2.1.3), encoded by sp_O07610_O07610 or sp_O31826_O31826 or sp_P94547_P94547.
- ATP [cytosol] + CoA [cytosol] + H+ [extracellular space] + Decanoate [extracellular space] -> PPi [cytosol] + 2 H+ [cytosol] + AMP [cytosol] + Decanoyl-CoA [cytosol]. fatty-acid-CoA ligase (decanoate transport via vectoral Co-A coupling) (EC 6.2.1.3), encoded by sp_O07610_O07610 or sp_O31826_O31826 or sp_P94547_P94547.
- H2O + Decanoyl-CoA -> H+ + CoA + Decanoate in the cytosol. decanoyl-CoA hydrolase (EC 3.1.2.2), no gene assigned.
- ATP + CoA + Decanoate -> PPi + H+ + AMP + Decanoyl-CoA in the cytosol. fatty-acid--CoA ligase (decanoate), peroxisomal (EC 6.2.1.3), encoded by sp_O07610_O07610 or sp_O31826_O31826 or sp_P94547_P94547.
- ATP [cytosol] + CoA [cytosol] + H+ [extracellular space] + ddca [extracellular space] -> PPi [cytosol] + 2 H+ [cytosol] + AMP [cytosol] + Lauroyl-CoA [cytosol]. fatty-acid-CoA ligase (dodecanoate transport via vectoral Co-A coupling) (EC 6.2.1.3), encoded by sp_O07610_O07610 or sp_O31826_O31826 or sp_P94547_P94547.
- H2O + Lauroyl-CoA -> H+ + CoA + ddca in the cytosol. lauroyl-CoA hydrolase (EC 3.1.2.2), no gene assigned.
- ATP + CoA + ddca -> PPi + H+ + AMP + Lauroyl-CoA in the cytosol. acyl-coenzyme A ligase (EC 6.2.1.3), encoded by sp_O07610_O07610 or sp_O31826_O31826 or sp_P94547_P94547.
- ATP [cytosol] + CoA [cytosol] + H+ [extracellular space] + Myristic acid [extracellular space] -> PPi [cytosol] + 2 H+ [cytosol] + AMP [cytosol] + Myristoyl-CoA [cytosol]. fatty-acid-CoA ligase (tetradecanoate transport via vectoral Co-A coupling) (EC 6.2.1.3), encoded by sp_O07610_O07610 or sp_O31826_O31826 or sp_P94547_P94547.
- H2O + Myristoyl-CoA -> H+ + CoA + Myristic acid in the cytosol. myristoyl-CoA hydrolase (EC 3.1.2.2), no gene assigned.
- ATP + CoA + Myristic acid -> PPi + H+ + AMP + Myristoyl-CoA in the cytosol. acyl-coenzyme A ligase (EC 6.2.1.3), encoded by sp_O07610_O07610 or sp_O31826_O31826 or sp_P94547_P94547.
- ATP [cytosol] + CoA [cytosol] + H+ [extracellular space] + tetradecenoate [extracellular space] -> PPi [cytosol] + H+ [cytosol] + AMP [cytosol] + Tetradecenoyl-CoA [cytosol]. fatty-acid-CoA ligase (tetradecenoate transport via vectoral Co-A coupling) (EC 6.2.1.3), encoded by sp_O07610_O07610 or sp_O31826_O31826 or sp_P94547_P94547.
- ATP [cytosol] + CoA [cytosol] + H+ [extracellular space] + Palmitate [extracellular space] -> PPi [cytosol] + 2 H+ [cytosol] + AMP [cytosol] + Palmitoyl-CoA [cytosol]. fatty-acid-CoA ligase (hexadecanoate transport via vectoral Co-A coupling) (EC 6.2.1.3), encoded by sp_O07610_O07610 or sp_O31826_O31826 or sp_P94547_P94547.
- H2O + Palmitoyl-CoA -> H+ + CoA + Palmitate in the cytosol. Palmitoyl-CoA hydrolase (EC 3.1.2.2), no gene assigned.
- ATP + CoA + Palmitate -> PPi + H+ + AMP + Palmitoyl-CoA in the cytosol. Palmitate:CoA ligase (AMP-forming) (EC 6.2.1.3), encoded by sp_O07610_O07610 or sp_O31826_O31826 or sp_P94547_P94547.
- ATP [cytosol] + CoA [cytosol] + H+ [extracellular space] + hexadecenoate [extracellular space] -> PPi [cytosol] + H+ [cytosol] + AMP [cytosol] + Hexadecenoyl-CoA [cytosol]. fatty-acid-CoA ligase (hexadecenoate transport via vectoral Co-A coupling) (EC 6.2.1.3), encoded by sp_O07610_O07610 or sp_O31826_O31826 or sp_P94547_P94547.
- ATP [cytosol] + CoA [cytosol] + H+ [extracellular space] + ocdca [extracellular space] -> PPi [cytosol] + 2 H+ [cytosol] + AMP [cytosol] + strcoa [cytosol]. fatty-acid-CoA ligase (octadecanoate transport via vectoral Co-A coupling) (EC 6.2.1.3), encoded by sp_O07610_O07610 or sp_O31826_O31826 or sp_P94547_P94547.
- H2O + strcoa -> H+ + CoA + ocdca in the cytosol. Stearoyl-CoA hydrolase (EC 3.1.2.2), no gene assigned.
- ATP + CoA + ocdca -> PPi + H+ + AMP + strcoa in the cytosol. acyl-coenzyme A ligase (EC 6.2.1.3), encoded by sp_O07610_O07610 or sp_O31826_O31826 or sp_P94547_P94547.
- ATP [cytosol] + CoA [cytosol] + H+ [extracellular space] + octadecenoate [extracellular space] -> PPi [cytosol] + H+ [cytosol] + AMP [cytosol] + Octadecenoyl-CoA [cytosol]. fatty-acid-CoA ligase (octadecenoate transport via vectoral Co-A coupling) (EC 6.2.1.3), encoded by sp_O07610_O07610 or sp_O31826_O31826 or sp_P94547_P94547.
- ATP [cytosol] + CoA [cytosol] + H+ [extracellular space] + Hexanoate [extracellular space] -> PPi [cytosol] + 2 H+ [cytosol] + AMP [cytosol] + Hexanoyl-CoA [cytosol]. fatty-acid-CoA ligase (hexanoate transport via vectoral Co-A coupling) (EC 6.2.1.3), encoded by sp_O07610_O07610 or sp_O31826_O31826 or sp_P94547_P94547.
- ATP [cytosol] + CoA [cytosol] + H+ [extracellular space] + octanoate [extracellular space] -> PPi [cytosol] + 2 H+ [cytosol] + AMP [cytosol] + Octanoyl-CoA [cytosol]. fatty-acid-CoA ligase (octanoate transport via vectoral Co-A coupling) (EC 6.2.1.3), encoded by sp_O07610_O07610 or sp_O31826_O31826 or sp_P94547_P94547.
- ATP + CoA + octanoate -> PPi + H+ + AMP + Octanoyl-CoA in the cytosol. octanoyl-CoA ligase (EC 6.2.1.3), encoded by sp_O07610_O07610 or sp_O31826_O31826 or sp_P94547_P94547.
- ATP + CoA + octadecynoate -> PPi + AMP + Octadecynoyl-CoA in the cytosol. fatty-acid--CoA ligase (octadecynoate) (EC 6.2.1.3), encoded by sp_O07610_O07610 or sp_O31826_O31826 or sp_P94547_P94547.
- ATP + CoA + Fatty acid (Iso-C16:1) <-> PPi + H+ + AMP + Iso-C16:1 CoA in the cytosol. fatty-acid--CoA ligase (Iso-C16:1) (EC 6.2.1.3), encoded by sp_O07610_O07610 or sp_O31826_O31826 or sp_P94547_P94547.
- ATP + CoA + Fatty acid (Anteiso-C17:1) <-> PPi + H+ + AMP + Anteiso-C17:1 CoA in the cytosol. fatty-acid--CoA ligase (anteiso-C17:1) (EC 6.2.1.3), encoded by sp_O07610_O07610 or sp_O31826_O31826 or sp_P94547_P94547.
- ATP + CoA + Fatty acid (Iso-C17:1) <-> PPi + H+ + AMP + Iso-C17:1 CoA in the cytosol. fatty-acid--CoA ligase (Iso-C17:1) (EC 6.2.1.3), encoded by sp_O07610_O07610 or sp_O31826_O31826 or sp_P94547_P94547.
- ATP + CoA + fa1 -> PPi + AMP + Iso-C14:0 CoA in the cytosol. fatty-acid--CoA ligase (Iso-C14:0) (EC 6.2.1.3), encoded by sp_O07610_O07610 or sp_O31826_O31826 or sp_P94547_P94547.
- ATP + CoA + fa4 -> PPi + AMP + Anteiso-C15:0 CoA in the cytosol. fatty-acid--CoA ligase (anteiso-C15:0) (EC 6.2.1.3), encoded by sp_O07610_O07610 or sp_O31826_O31826 or sp_P94547_P94547.
- ATP + CoA + fa3 -> PPi + AMP + Iso-C15:0 CoA in the cytosol. fatty-acid--CoA ligase (Iso-C15:0) (EC 6.2.1.3), encoded by sp_O07610_O07610 or sp_O31826_O31826 or sp_P94547_P94547.
- ATP + CoA + fa6 -> PPi + AMP + Iso-C16:0 CoA in the cytosol. fatty-acid--CoA ligase (Iso-C16:0) (EC 6.2.1.3), encoded by sp_O07610_O07610 or sp_O31826_O31826 or sp_P94547_P94547.
- ATP + CoA + fa11 -> PPi + AMP + Iso-C17:0 CoA in the cytosol. fatty-acid--CoA ligase (Iso-C17:0) (EC 6.2.1.3), encoded by sp_O07610_O07610 or sp_O31826_O31826 or sp_P94547_P94547.
- H2O + Icosanoyl-CoA -> 2 H+ + CoA + Arachidic acid in the cytosol. Icosanoyl-CoA hydrolase (EC 3.1.2.2), no gene assigned.
- H2O + Oleoyl-CoA -> H+ + CoA + Oleate in the cytosol. Oleoyl-CoA hydrolase (EC 3.1.2.2), no gene assigned.
- ATP + CoA + Oleate -> PPi + H+ + AMP + cis-octadec-9-enoyl-coa in the cytosol. acyl coa transferase (c18:1(c9)) (EC 6.2.1.3), encoded by sp_O07610_O07610 or sp_O31826_O31826 or sp_P94547_P94547.
- H2O + Linoleoyl-CoA -> 2 H+ + CoA + Linoleate in the cytosol. Linoleoyl-CoA hydrolase (EC 3.1.2.2), no gene assigned.
- H2O + alpha-Linolenoyl-CoA -> 2 H+ + CoA + Linolenate in the cytosol. rxn11713 (EC 3.1.2.2), no gene assigned.
- H2O + (5Z,8Z,11Z,14Z,17Z)-Icosapentaenoyl-CoA -> 2 H+ + CoA + Eicosapentaenoic acid in the cytosol. rxn11714 (EC 3.1.2.2), no gene assigned.
- H2O + (4Z,7Z,10Z,13Z,16Z,19Z)-Docosahexaenoyl-CoA -> 2 H+ + CoA + Docosahexaenoic acid in the cytosol. rxn11715 (EC 3.1.2.2), no gene assigned.
- H2O + gamma-Linolenoyl-CoA -> 2 H+ + CoA + Gamolenic acid in the cytosol. rxn11716 (EC 3.1.2.2), no gene assigned.
- H2O + 8,11,14-Icosatrienoyl-CoA -> 2 H+ + CoA + 8,11,14-Icosatrienoate in the cytosol. rxn11717 (EC 3.1.2.2), no gene assigned.
- H2O + Arachidonyl-CoA -> 2 H+ + CoA + Arachidonate in the cytosol. rxn11718 (EC 3.1.2.2), no gene assigned.